Path2Models BMID000000140458: Biosynthesis of unsaturated fatty acids
Organism: Pseudomonas putida S16
10 reactions and 16 genes.
The model assigns no subsystems; reactions are grouped by the KEGG pathway of their KEGG reaction, so a group may be only a fragment of its pathway. Arrows are two-way because the pipeline did not curate directions.

1. R07764, EC 4.2.1.134
   H2O + (2E)-Octadecenoyl-[acp] <=> 3-Hydroxyoctadecanoyl-[acp]  (intracellular)
   Genes: PPS_1197

2. R07763, EC 1.1.1.100
   H(+) + 3-Oxostearoyl-[acp] + NADPH <=> 3-Hydroxyoctadecanoyl-[acp] + NADP(+)  (intracellular)
   Genes: PPS_0580 or PPS_1490 or PPS_1547 or PPS_2072 or PPS_3387 or PPS_3388

3. R07759, EC 1.1.1.-, 1.1.1.211, 1.1.1.330
   H(+) + 3-oxooctadecanoyl-CoA(4-) + NADPH <=> 3-hydroxyoctadecanoyl-CoA(4-) + NADP(+)  (intracellular)
   Genes: PPS_0580 or PPS_1490 or PPS_1547 or PPS_2072 or PPS_3387 or PPS_3388

4. R07762, EC 2.3.1.179, 2.3.1.199, 2.3.1.41
   CO(2) + 3-Oxostearoyl-[acp] + holo-[acyl-carrier protein] <=> carboxyacetyl-[acyl-carrier protein] + palmitoyl-[acyl-carrier protein]  (intracellular)
   Genes: PPS_1549 or PPS_3574

5. R07951, EC 4.2.1.-
   H2O + (2E,6Z,9Z,12Z,15Z,18Z)-Tetracosahexa-2,6,9,12,15,18-enoyl-CoA <=> (6Z,9Z,12Z,15Z,18Z)-3-Hydroxytetracosapenta-6,9,12,15,18-enoyl-CoA  (intracellular)
   Genes: PPS_1699

6. Palmitoyl-CoA hydrolase, EC 3.1.2.2, 3.1.2.22
   H2O + palmitoyl-CoA <=> H(+) + palmitate + CoA  (intracellular)
   Genes: PPS_5179 or PPS_4599 or PPS_1901 or PPS_3895 or PPS_3896

7. Stearoyl-CoA hydrolase, EC 3.1.2.2, 3.1.2.20
   H2O + stearoyl-CoA(4-) <=> H(+) + CoA + stearate  (intracellular)
   Genes: PPS_4599 or PPS_1901

8. R07935, EC 4.2.1.-, 4.2.1.74
   H2O + (2E,6Z,9Z,12Z,15Z,18Z,21Z)-Tetracosahepta-2,6,9,12,15,18,21-enoyl- CoA <=> (6Z,9Z,12Z,15Z,18Z,21Z)-3-Hydroxytetracosahexa-6,9,12,15,18,21- enoyl-CoA  (intracellular)
   Genes: PPS_1699

9. steroyl-CoA,hydrogen-donor:oxygen oxidoreductase, EC 1.14.19.1
   2 H(+) + 2 ferrocytochrome b5 + stearoyl-CoA(4-) + dioxygen <=> 2 ferricytochrome b5 + 2 H2O + oleoyl-CoA(4-)  (intracellular)
   Genes: MetaCyc_GH0R_205_MONOMER

10. Oleoyl-CoA hydrolase, EC 3.1.2.-, 3.1.2.2, 3.1.2.20
   H2O + oleoyl-CoA(4-) <=> H(+) + CoA + oleate  (intracellular)
   Genes: PPS_4599 or PPS_1901

Genes: PPS_1197, PPS_1549, PPS_3574, PPS_0580, PPS_1490, PPS_1547, PPS_2072, PPS_3387, PPS_3388, PPS_1699, PPS_5179, PPS_4599, PPS_1901, PPS_3895, PPS_3896, MetaCyc_GH0R_205_MONOMER